Organism: Homo sapiens
Category: Metabolite Pathway / Metabolic

Summary:
A triglyceride (TG, triacylglycerol, TAG, or triacylglyceride) is an ester derived from glycerol and three fatty acids. Triglycerides are the main constituents of body fat in humans and other animals, as well as vegetable fat. They are also present in the blood to enable the bidirectional transference of adipose fat and blood glucose from the liver, and are a major component of human skin oils. (Wikipedia) De novo biosynthesis of triglycerides is also known as the phosphatidic acid pathway, and it is mainly associated with the liver and adipose tissue. All membrane-localized enzymes are coloured dark green in the image. First, dihydroxyacetone phosphate (or glycerone phosphate) from glycolysis is used by the cytosolic enzyme glycerol-3-phosphate dehydrogenase [NAD(+)] to synthesize sn-glycerol 3-phosphate. Second, the mitochondrial outer membrane enzyme glycerol-3-phosphate acyltransferase esterifies an acyl-group to the sn-1 position of sn-glycerol 3-phosphate to form 1-acyl-sn-glycerol 3-phosphate (lysophosphatidic acid or LPA). The next three steps are localized to the endoplasmic reticulum membrane. The enzyme 1-acyl-sn-glycerol-3-phosphate acyltransferase converts LPA into phosphatidic acid (1,2-diacyl-sn-glycerol 3-phosphate) by esterifying an acyl-group to the sn-2 position of the glycerol backbone. Next, magnesium-dependent phosphatidate phosphatase catalyzes the conversion of phosphatidic acid into diacylglycerol. Last, the enzyme diacylglycerol O-acyltransferase synthesizes triacylglycerol from diacylglycerol and a fatty acyl-CoA.

Reactions:
1. NADH + Dihydroxyacetone phosphate + Hydrogen Ion => NAD + Glycerol 3-phosphate; catalyst: Glycerol-3-phosphate dehydrogenase [NAD(+)], cytoplasmic (GPD1)
2. Decanoyl-CoA + Glycerol 3-phosphate => Coenzyme A + LPA(10:0/0:0); catalyst: Glycerol-3-phosphate acyltransferase 1, mitochondrial (GPAM)
3. Anteisoheptadecanoyl-CoA + LPA(10:0/0:0) => Coenzyme A + PA(10:0/a-17:0); catalyst: 1-acyl-sn-glycerol-3-phosphate acyltransferase alpha (AGPAT1)
4. PA(10:0/a-17:0) + Water => DG(10:0/a-17:0/0:0) + Phosphate; catalyst: Phosphatidate phosphatase LPIN1 (LPIN1)
5. Heptadecanoyl-CoA + DG(10:0/a-17:0/0:0) => Coenzyme A + TG(10:0/a-17:0/17:0); catalyst: Diacylglycerol O-acyltransferase 1 (DGAT1)

Linked pathways:
Glycolysis via Dihydroxyacetone phosphate

Proteins:
Glycerol-3-phosphate acyltransferase 1, mitochondrial (GPAM, Q9HCL2); Glycerol-3-phosphate dehydrogenase [NAD(+)], cytoplasmic (GPD1, P21695); 1-acyl-sn-glycerol-3-phosphate acyltransferase alpha (AGPAT1, Q99943); Diacylglycerol O-acyltransferase 1 (DGAT1, O75907); Phosphatidate phosphatase LPIN1 (LPIN1, Q14693)

Metabolites:
Anteisoheptadecanoyl-CoA; Coenzyme A; DG(10:0/a-17:0/0:0); Decanoyl-CoA; Dihydroxyacetone phosphate; Glycerol 3-phosphate; Heptadecanoyl-CoA; Hydrogen Ion; LPA(10:0/0:0); NAD; NADH; PA(10:0/a-17:0); Phosphate; TG(10:0/a-17:0/17:0); Water

References:
PMID 18238778, PMID 21873652, PMID 16214399, PMID 8944226, PMID 24549054, PMID 7772607, PMID 14702039, PMID 17974005

Pathway: De Novo Triacylglycerol Biosynthesis TG(10:0/a-17:0/17:0) (SMP0031985, PW032884)